Path2Models BMID000000141710: Reactions with no subsystem (part 8 of 8)
Organism: Burkholderia phymatum (strain DSM 17167 / STM815)
967 reactions and 1010 genes.

- D-alanine zwitterion + a N-acetylglucosamine--N-acetylmuramyl-(tetrapeptide) pyrophosphoryl-undecaprenol ⇌ a lipid II + H2O in the intracellular. MNXR19851_i (EC 3.4.16.4), encoded by MetaCyc_GI4Z_215_MONOMER or MetaCyc_GI4Z_474_MONOMER.
- H(+) + a peptidoglycan with D,D cross-link (E. faecium) + 4 D-alanine zwitterion + Undecaprenyl diphosphate ⇌ 2 a peptidoglycan dimer (E. faeciums) + 3 H2O in the intracellular. MNXR62358_i (EC 3.4.16.4), encoded by MetaCyc_GI4Z_215_MONOMER or MetaCyc_GI4Z_474_MONOMER.
- H(+) + a peptidoglycan dimer (E. faeciums) + Undecaprenyl diphosphate ⇌ 2 N-acetylmuramoyl-L-alanyl-D-isoglutaminyl-N-(β-D-asparaginyl)-L-lysyl-D-alanyl-D-alanine-diphosphoundecaprenyl-N-acetylglucosamine in the intracellular. MNXR62357_i (EC 2.4.1.129), encoded by MetaCyc_GI4Z_3898_MONOMER or MetaCyc_GI4Z_3973_MONOMER or MetaCyc_GI4Z_51_MONOMER or MetaCyc_GI4Z_2732_MONOMER or MetaCyc_GI4Z_2858_MONOMER.
- a peptidoglycan dimer (meso-diaminopimelate containing) + 2 H2O ⇌ a peptidoglycan with D,D cross-links (meso-diaminopimelate containing) + 2 D-alanine zwitterion + Undecaprenyl diphosphate in the intracellular. MNXR62348_i (EC 3.4.16.4), encoded by MetaCyc_GI4Z_215_MONOMER or MetaCyc_GI4Z_474_MONOMER.
- H2O + D-alanyl-D-alanine ⇌ 2 D-alanine zwitterion in the intracellular. D-Ala-D-Ala dipeptidase (EC 3.4.13.22, 3.4.17.14), encoded by MetaCyc_GI4Z_4077_MONOMER.
- D-alanine zwitterion + N-Acetyl-D-glucosaminyl-N-acetylmuramoyl-L-Ala-D-glutamyl-6-carboxy-L-lysine ⇌ N-Acetyl-D-glucosaminyl-N-acetylmuramoyl-L-Ala-D-glutamyl-6-carboxy-L-lysyl-D-alanine + H2O in the intracellular. MNXR19855_i (EC 3.4.17.13), encoded by MetaCyc_GI4Z_1335_MONOMER.
- 4 H2O + 2 a peptidoglycan dimer (mycobacteria) ⇌ H(+) + a peptidoglycan with D,D cross-links (mycobacteria) + 4 D-alanine zwitterion + ω, mono-trans,octa-cis-decaprenyl diphosphate in the intracellular. MNXR21182_i, encoded by MetaCyc_GI4Z_3973_MONOMER.
- H(+) + ω, mono-trans,octa-cis-decaprenyl diphosphate + a peptidoglycan dimer (mycobacteria) ⇌ 2 N-acetylglucosamine--N-acetylmuramyl-(pentapeptide) pyrophosphoryl-decaprenol in the intracellular. MNXR21372_i (EC 2.4.1.-), no gene assigned.
- 4 H2O + 2 a peptidoglycan dimer (mycobacteria) ⇌ H(+) + a peptidoglycan with L,D cross-links (mycobacteria) + 4 D-alanine zwitterion + ω, mono-trans,octa-cis-decaprenyl diphosphate in the intracellular. MNXR21181_i, no gene assigned.
- undecaprenyldiphosphonato-N-acetyl-(N-acetylglucosaminyl)muramoyl-L-alanyl-gamma-D-glutamyl-L-lysyl-D-alanyl-D-alanine + peptidoglycan ⇌ peptidoglycan + Undecaprenyl diphosphate in the intracellular. MNXR61525_i (EC 2.4.1.129), encoded by MetaCyc_GI4Z_3898_MONOMER or MetaCyc_GI4Z_3973_MONOMER or MetaCyc_GI4Z_51_MONOMER or MetaCyc_GI4Z_2732_MONOMER or MetaCyc_GI4Z_2858_MONOMER.
- H2O + peptidoglycan ⇌ N-acetyl-D-glucosamine + a peptidoglycan with cleaved N-acetyl-glucosamine in the intracellular. MNXR61699_i (EC 3.2.1.17), encoded by MetaCyc_GI4Z_835_MONOMER or MetaCyc_GI4Z_990_MONOMER.
- H2O + beta-D-GlcpNAc-(1->4)-beta-D-GlcpNAc-(1->4)-beta-D-GlcpNAc ⇌ N-acetyl-D-glucosamine + N,N'-diacetylchitobiose in the intracellular. MNXR62645_i (EC 3.2.1.52), encoded by MetaCyc_GI4Z_862_MONOMER.
- H(+) + a peptidoglycan dimer (tetrapeptide) + Undecaprenyl diphosphate ⇌ 2 N-acetylmuramoyl-L-alanyl-D-isoglutaminyl-N-(β-D-asparaginyl)-L-lysyl-D-alanine-diphosphoundecaprenyl-N-acetylglucosamine in the intracellular. MNXR62355_i (EC 2.4.1.129), encoded by MetaCyc_GI4Z_3898_MONOMER or MetaCyc_GI4Z_3973_MONOMER or MetaCyc_GI4Z_51_MONOMER or MetaCyc_GI4Z_2732_MONOMER or MetaCyc_GI4Z_2858_MONOMER.
- H(+) + a peptidoglycan dimer (meso-diaminopimelate containing) + Undecaprenyl diphosphate ⇌ 2 N-acetylmuramoyl-L-alanyl-D-glutamyl-meso-2,6-diaminopimelyl-D-alanyl-D-alanine-diphosphoundecaprenyl-N-acetylglucosamine in the intracellular. MNXR63920_i (EC 2.4.1.129), encoded by MetaCyc_GI4Z_2673_MONOMER or MetaCyc_GI4Z_3898_MONOMER or MetaCyc_GI4Z_3973_MONOMER or MetaCyc_GI4Z_51_MONOMER or MetaCyc_GI4Z_2732_MONOMER or MetaCyc_GI4Z_2858_MONOMER.
- H(+) + D-xylulose 5-phosphate(2-) + ADP ⇌ ATP + D-xylulose in the intracellular. MNXR5372_i (EC 2.7.1.17), encoded by MetaCyc_GI4Z_6737_MONOMER or MetaCyc_GI4Z_503_MONOMER or MetaCyc_GI4Z_1224_MONOMER or MetaCyc_GI4Z_510_MONOMER.
- aldehydo-D-xylose ⇌ D-xylulose in the intracellular. MNXR32942_i (EC 5.3.1.5), encoded by MetaCyc_GI4Z_2392_MONOMER.
- double-stranded DNA ⇌ a 5'-phosphooligonucleotide in the intracellular. MNXR63859_i (EC 3.1.11.5), encoded by MetaCyc_GI4Z_1792_MONOMER or MetaCyc_GI4Z_1793_MONOMER or MetaCyc_GI4Z_1791_MONOMER.
- double-stranded DNA ⇌ a 5' phosphodinucleotide + a 5'-phosphooligonucleotide in the intracellular. MNXR61645_i (EC 3.1.21.1), encoded by MetaCyc_GI4Z_4192_MONOMER.
- S-methyl-5-thio-D-ribulose 1-phosphate(2-) ⇌ 1-methylthio-xylulose 5-phosphate: C6H11O7PS in the intracellular. RXN-14006, no gene assigned.
- ATP + protein polypeptide chain ⇌ a phosphoprotein + ADP in the intracellular. ATP:protein phosphotransferase (EC 2.7.1.13, 2.7.11.1, 2.7.11.10, 2.7.11.11, 2.7.11.12, 2.7.11.13, 2.7.11.17, 2.7.11.21, 2.7.11.22, 2.7.11.24, 2.7.11.25, 2.7.11.30, 2.7.11.8, 2.7.11.9, 2.7.12.1, 2.7.12.2), encoded by MetaCyc_GI4Z_3917_MONOMER or MetaCyc_GI4Z_89_MONOMER or MetaCyc_GI4Z_328_MONOMER or MetaCyc_GI4Z_1260_MONOMER or MetaCyc_GI4Z_7355_MONOMER or MetaCyc_GI4Z_6053_MONOMER.
- H(+) + a kanamycin-3-phosphate + ADP ⇌ kanamycins + ATP in the intracellular. MNXR20475_i (EC 2.7.1.95), encoded by MetaCyc_GI4Z_5120_MONOMER or MetaCyc_GI4Z_400_MONOMER or MetaCyc_GI4Z_2035_MONOMER.
- AMP + RNase II substrate with no poly-A tail ⇌ RNase II poly-A substrate mRNA in the intracellular. MNXR24324_i (EC 3.1.13.1), encoded by MetaCyc_GI4Z_834_MONOMER or MetaCyc_GI4Z_2121_MONOMER or MetaCyc_GI4Z_2675_MONOMER or MetaCyc_GI4Z_1739_MONOMER.
- protein polypeptide chain + Arg-tRNA(Arg) ⇌ tRNA(Arg) + a [protein]-L-arginine in the intracellular. MNXR61880_i (EC 2.3.2.8), encoded by MetaCyc_GI4Z_1705_MONOMER.
- Leu-tRNA(Leu) + protein polypeptide chain ⇌ L-leucyl-protein + polynucleotide in the intracellular. L-Leucyl-tRNA:protein leucyltransferase (EC 2.3.2.6), encoded by MetaCyc_GI4Z_1704_MONOMER.
- H2O + N-substituted aminoacyl-tRNA ⇌ an N-substituted amino acid + polynucleotide in the intracellular. MNXR61873_i (EC 3.1.1.29), encoded by MetaCyc_GI4Z_317_MONOMER.
- cleaved repressor LexA ⇌ repressor LexA in the intracellular. MNXR19906_i (EC 3.4.21.88), encoded by MetaCyc_GI4Z_1670_MONOMER.
- D-arabinose 5-phosphate ⇌ D-ribulose 5-phosphate(2-) in the intracellular. D-arabinose-5-phosphate aldose-ketose-isomerase (EC 5.3.1.13), encoded by MetaCyc_GI4Z_336_MONOMER.
- an AP(apurinic or apyrimidinic) site created by glycosylic bond cleavage ⇌ a damaged DNA (purine or pyrimidine) in the intracellular. MNXR24139_i (EC 3.2.2.23), encoded by MetaCyc_GI4Z_324_MONOMER.
- H2O + Asn-tRNA(Asn) ⇌ 2 H(+) + L-asparagine zwitterion + tRNA(Asn) in the intracellular. MNXR62606_i (EC 3.1.1.29), encoded by MetaCyc_GI4Z_317_MONOMER.
- an insertion sequence element IS30 ⇌ an insertion sequence IS30 with integrated transposon in the intracellular. MNXR24206_i (EC 2.7.7.-), encoded by MetaCyc_GI4Z_7539_MONOMER or MetaCyc_GI4Z_7585_MONOMER or MetaCyc_GI4Z_7695_MONOMER or MetaCyc_GI4Z_7730_MONOMER or MetaCyc_GI4Z_7826_MONOMER or MetaCyc_GI4Z_6214_MONOMER or MetaCyc_GI4Z_6684_MONOMER or MetaCyc_GI4Z_7034_MONOMER or MetaCyc_GI4Z_3712_MONOMER or MetaCyc_GI4Z_1761_MONOMER or MetaCyc_GI4Z_1780_MONOMER.
- a phosphorylated isocitrate dehydrogenase + ADP ⇌ an isocitrate dehydrogenase + ATP in the intracellular. MNXR20632_i (EC 2.7.11.5), encoded by MetaCyc_GI4Z_183_MONOMER.
- single-stranded DNA ⇌ a short RNA Segment in the intracellular. MNXR63873_i (EC 2.7.7.-), encoded by MetaCyc_GI4Z_4016_MONOMER.
- H2O + 3-trans,5-cis-tetradecadienoyl-CoA ⇌ H(+) + CoA + 3-trans,5-cis-tetradecadienoate in the intracellular. MNXR63918_i (EC 3.1.2.-), no gene assigned.
- 3-trans,5-cis-tetradecadienoyl-CoA ⇌ 2-trans,5-cis-tetradecadienoyl-CoA in the intracellular. MNXR63919_i, no gene assigned.
- H2O + 2-trans,5-cis-tetradecadienoyl-CoA ⇌ 3-hydroxy-5-cis-tetradecenoyl-CoA in the intracellular. MNXR24269_i, encoded by MetaCyc_GI4Z_6494_MONOMER or MetaCyc_GI4Z_6747_MONOMER or MetaCyc_GI4Z_7143_MONOMER or MetaCyc_GI4Z_3248_MONOMER or MetaCyc_GI4Z_3629_MONOMER or MetaCyc_GI4Z_4145_MONOMER or MetaCyc_GI4Z_4915_MONOMER or MetaCyc_GI4Z_4961_MONOMER or MetaCyc_GI4Z_5208_MONOMER or MetaCyc_GI4Z_5209_MONOMER or MetaCyc_GI4Z_5356_MONOMER or MetaCyc_GI4Z_201_MONOMER or MetaCyc_GI4Z_393_MONOMER or MetaCyc_GI4Z_771_MONOMER or MetaCyc_GI4Z_2033_MONOMER or MetaCyc_GI4Z_2481_MONOMER or MetaCyc_GI4Z_2746_MONOMER or MetaCyc_GI4Z_2749_MONOMER.
- H2O + a protein L-serine phosphate ⇌ a [protein]-L-serine + phosphate in the intracellular. MNXR24087_i (EC 3.1.3.-), encoded by MetaCyc_GI4Z_5658_MONOMER or MetaCyc_GI4Z_3906_MONOMER.
- H(+) + H2O + N-methylmyosmine ⇌ H(+) + pseudooxynicotine in the intracellular. MNXR62778_i, no gene assigned.
- H(+) + H2O + guanidine + (S)-1-pyrroline-5-carboxylate ⇌ H(+) + N(omega)-hydroxyarginine in the intracellular. MNXR9565_i (EC 1.14.11.34), no gene assigned.
- a DNA segment ⇌ a DNA segment in reverse orientation in the intracellular. MNXR24194_i (EC 5.99.1.-), encoded by MetaCyc_GI4Z_3549_MONOMER.
- H(+) + sulfate + choline ⇌ choline sulfate + H2O in the intracellular. Choline sulfate sulfohydrolase (EC 3.1.6.6), encoded by MetaCyc_GI4Z_3359_MONOMER.
- H(+) + phenol + sulfate ⇌ aryl sulfate + H2O in the intracellular. aryl-sulfate sulfohydrolase (EC 3.1.6.1), encoded by MetaCyc_GI4Z_5633_MONOMER.
- H(+) + 5-dehydro-2-deoxy-D-gluconate ⇌ H(+) + 3D-3,5/4-trihydroxycyclohexane-1,2-dione + H2O in the intracellular. MNXR62109_i (EC 3.7.1.-), no gene assigned.
- H(+) + 3D-3,5/4-trihydroxycyclohexane-1,2-dione + H2O ⇌ 2D-2,3,5/4,6-pentahydroxycyclohexanone in the intracellular. MNXR56795_i (EC 4.2.1.44), encoded by MetaCyc_GI4Z_1642_MONOMER.
- an N-acyl-D-mannosamine ⇌ an N-acyl-D-glucosamine in the intracellular. MNXR20571_i (EC 5.1.3.8), encoded by MetaCyc_GI4Z_4380_MONOMER or MetaCyc_GI4Z_152_MONOMER.
- sedoheptulose 7-phosphate(2-) ⇌ D-glycero-D-manno-heptose 7-phosphate in the intracellular. D-glycero-beta-D-manno-heptose-7-phosphate aldose-ketose-isomerase (EC 5.3.1.28), encoded by MetaCyc_GI4Z_126_MONOMER.
- H(+) + D-glycero-beta-D-manno-heptose 1,7-bisphosphate + ADP ⇌ D-glycero-D-manno-heptose 7-phosphate + ATP in the intracellular. MNXR58824_i (EC 2.7.1.167), encoded by MetaCyc_GI4Z_765_MONOMER.
- H2O + 3-hydroxy-isobutyryl-CoA ⇌ H(+) + CoA + 3-hydroxy-2-isobutyrate in the intracellular. MNXR63182_i (EC 3.1.2.4), encoded by MetaCyc_GI4Z_1693_MONOMER.
- H(+) + CoA + 3-hydroxy-2-isobutyrate ⇌ 3-hydroxy-2-methylpropanoyl-CoA(4-) + H2O in the intracellular. 3-Hydroxy-2-methylpropanoyl-CoA hydrolase (EC 3.1.2.4), encoded by MetaCyc_GI4Z_5209_MONOMER.
- H2O + methylacrylyl-CoA ⇌ 3-hydroxy-2-methylpropanoyl-CoA(4-) in the intracellular. MNXR62029_i (EC 4.2.1.17), encoded by MetaCyc_GI4Z_6494_MONOMER or MetaCyc_GI4Z_6747_MONOMER or MetaCyc_GI4Z_7143_MONOMER or MetaCyc_GI4Z_3248_MONOMER or MetaCyc_GI4Z_3629_MONOMER or MetaCyc_GI4Z_4145_MONOMER or MetaCyc_GI4Z_4915_MONOMER or MetaCyc_GI4Z_4961_MONOMER or MetaCyc_GI4Z_5208_MONOMER or MetaCyc_GI4Z_5209_MONOMER or MetaCyc_GI4Z_5356_MONOMER or MetaCyc_GI4Z_201_MONOMER or MetaCyc_GI4Z_393_MONOMER or MetaCyc_GI4Z_771_MONOMER or MetaCyc_GI4Z_2033_MONOMER or MetaCyc_GI4Z_2481_MONOMER or MetaCyc_GI4Z_2746_MONOMER or MetaCyc_GI4Z_2749_MONOMER.
- H(+) + D-galactonate ⇌ D-glucono-1,4-lactone + H2O in the intracellular. MNXR61953_i (EC 3.1.1.25), no gene assigned.
- CoA + benzyl benzoate ⇌ benzoyl-CoA + benzyl alcohol in the intracellular. benzoyl-CoA:benzyl alcohol O-benzoyltransferase (EC 2.3.1.196), no gene assigned.
- H2O + benzoyl-CoA ⇌ H(+) + CoA + benzoate in the intracellular. MNXR9766_i (EC 3.1.2.23), no gene assigned.
- H2O + benzyl benzoate ⇌ H(+) + benzoate + benzyl alcohol in the intracellular. MNXR21353_i, no gene assigned.
- H2O + benzyl-6-hydroxy-2-cyclohexene-on-oyl ⇌ H(+) + benzyl alcohol + 6-hydroxy-2-cyclohexen-one-carboxylate in the intracellular. MNXR22022_i (EC 3.1.1.1), encoded by MetaCyc_GI4Z_6834_MONOMER or MetaCyc_GI4Z_4943_MONOMER or MetaCyc_GI4Z_4950_MONOMER or MetaCyc_GI4Z_5279_MONOMER.
- H2O + salicyl-6-hydroxy-2-cyclohexene-on-oyl ⇌ H(+) + salicyl alcohol + 6-hydroxy-2-cyclohexen-one-carboxylate in the intracellular. MNXR22021_i (EC 3.1.1.1), encoded by MetaCyc_GI4Z_6834_MONOMER or MetaCyc_GI4Z_4943_MONOMER or MetaCyc_GI4Z_4950_MONOMER or MetaCyc_GI4Z_5279_MONOMER.
- H(+) + N-carbamoylglycine ⇌ hydantoin + H2O in the intracellular. MNXR10991_i (EC 3.5.2.2), encoded by MetaCyc_GI4Z_5066_MONOMER or MetaCyc_GI4Z_1570_MONOMER.
- 6 H(+) + 5-hydroxy-6-methylpyridine-3,4-dicarboxylate ⇌ 5-formyl-3-hydroxy-2-methylpyidine-4-carboxylate + H2O in the intracellular. MNXR23441_i, no gene assigned.
- H(+) + 4-pyridoxate ⇌ 5-formyl-3-hydroxy-2-methylpyidine-4-carboxylate in the intracellular. MNXR23442_i, no gene assigned.
- 4 H(+) + phthalate(2-) + 2,2'-disulfonyl azobenzene + 3-[(4-amino-6-chloro-1,3,5-triazin-2-yl)amino]benzenesulfonate ⇌ Reactive Blue 5 + hydrogen peroxide in the intracellular. MNXR21736_i (EC 1.11.1.19), encoded by MetaCyc_GI4Z_5551_MONOMER.
- ADP + single-stranded DNA + phosphate ⇌ a supercoiled duplex DNA + ATP in the intracellular. MNXR63871_i, encoded by MetaCyc_GI4Z_5830_MONOMER or MetaCyc_GI4Z_4871_MONOMER or MetaCyc_GI4Z_815_MONOMER or MetaCyc_GI4Z_937_MONOMER or MetaCyc_GI4Z_1440_MONOMER or MetaCyc_GI4Z_1630_MONOMER or MetaCyc_GI4Z_2574_MONOMER or MetaCyc_GI4Z_2905_MONOMER or MetaCyc_GI4Z_3069_MONOMER.
- 3-methyladenine + a DNA containing a purinic site ⇌ a DNA with alkylated adenine + H2O in the intracellular. MNXR24216_i (EC 3.2.2.20), encoded by MetaCyc_GI4Z_7276_MONOMER or MetaCyc_GI4Z_3053_MONOMER.
- (6R)-5,10-methenyltetrahydrofolate + ADP + phosphate ⇌ (6S)-5-formyltetrahydrofolate(2-) + ATP in the intracellular. MNXR2316_i (EC 6.3.3.2), encoded by MetaCyc_GI4Z_2969_MONOMER.
- glycolaldehyde + 2-amino-6-(hydroxymethyl)-7,8-dihydropteridin-4-ol ⇌ 7,8-dihydromonapterin in the intracellular. MNXR62226_i (EC 4.1.2.25), encoded by MetaCyc_GI4Z_6022_MONOMER or MetaCyc_GI4Z_6567_MONOMER or MetaCyc_GI4Z_3398_MONOMER or MetaCyc_GI4Z_2961_MONOMER.
- H(+) + butyrate + 1,2-dibutyrin ⇌ tributyrin + H2O in the intracellular. MNXR10776_i (EC 3.1.1.13, 3.1.1.2, 3.1.1.3), encoded by MetaCyc_GI4Z_3009_MONOMER.
- peptidylproline (ω = 180) ⇌ peptidylproline (ω = 0) in the intracellular. MNXR49336_i (EC 5.2.1.8), encoded by MetaCyc_GI4Z_7411_MONOMER or MetaCyc_GI4Z_6266_MONOMER or MetaCyc_GI4Z_3909_MONOMER or MetaCyc_GI4Z_4062_MONOMER or MetaCyc_GI4Z_4458_MONOMER or MetaCyc_GI4Z_592_MONOMER or MetaCyc_GI4Z_1041_MONOMER or MetaCyc_GI4Z_1049_MONOMER or MetaCyc_GI4Z_1429_MONOMER or MetaCyc_GI4Z_1430_MONOMER.
- H2O + an (S)-2-haloacid ⇌ (R)-2-hydroxyacid + halide in the intracellular. MNXR61477_i (EC 3.8.1.10, 3.8.1.2), encoded by MetaCyc_GI4Z_5679_MONOMER or MetaCyc_GI4Z_5921_MONOMER or MetaCyc_GI4Z_6671_MONOMER or MetaCyc_GI4Z_1402_MONOMER.
- a D-5-monosubstituted hydantoin ⇌ an L-5-monosubstituted hydantoin in the intracellular. D-5-monosubstituted-hydantoin racemase (EC 5.1.99.5), encoded by MetaCyc_GI4Z_7872_MONOMER or MetaCyc_GI4Z_5689_MONOMER or MetaCyc_GI4Z_6925_MONOMER or MetaCyc_GI4Z_5065_MONOMER or MetaCyc_GI4Z_5067_MONOMER or MetaCyc_GI4Z_1332_MONOMER.
- starch + H2O ⇌ a large-branched glucan in the intracellular. MNXR22478_i (EC 3.2.1.1), encoded by MetaCyc_GI4Z_3589_MONOMER or MetaCyc_GI4Z_4467_MONOMER or MetaCyc_GI4Z_5315_MONOMER or MetaCyc_GI4Z_5316_MONOMER.
- L-5-benzyl-hydantoin ⇌ D-5-benzyl-hydantoin in the intracellular. MNXR63743_i, encoded by MetaCyc_GI4Z_7872_MONOMER or MetaCyc_GI4Z_5689_MONOMER or MetaCyc_GI4Z_6925_MONOMER or MetaCyc_GI4Z_5065_MONOMER or MetaCyc_GI4Z_5067_MONOMER or MetaCyc_GI4Z_1332_MONOMER.
- H2O + phosphatidylglycerophosphate (1-octadecenoyl(9Z), 2-palmitoyl) ⇌ phosphate + 1-18:1-2-16:0-phosphatidylglycerol in the intracellular. MNXR62919_i (EC 3.1.3.27), encoded by MetaCyc_GI4Z_2658_MONOMER.
- D-galacturonate ⇌ D-tagaturonate in the intracellular. MNXR2850_i (EC 5.3.1.12), no gene assigned.
- a 3' half-tRNA molecule with a hydroxyl on its 5' end ⇌ a ligated tRNA in the intracellular. MNXR24190_i (EC 6.5.1.-), encoded by MetaCyc_GI4Z_2845_MONOMER.
- H2O + a protein-L-tyrosine phosphate ⇌ a [protein]-L-tyrosine + phosphate in the intracellular. MNXR20666_i (EC 3.1.3.48), encoded by MetaCyc_GI4Z_3346_MONOMER or MetaCyc_GI4Z_4061_MONOMER or MetaCyc_GI4Z_1085_MONOMER or MetaCyc_GI4Z_2844_MONOMER.
- H(+) + ADP + a protein-L-tyrosine phosphate ⇌ ATP + a [protein]-L-tyrosine in the intracellular. MNXR19561_i (EC 2.7.10.1, 2.7.10.2), encoded by MetaCyc_GI4Z_6811_MONOMER or MetaCyc_GI4Z_3345_MONOMER or MetaCyc_GI4Z_3803_MONOMER or MetaCyc_GI4Z_1087_MONOMER or MetaCyc_GI4Z_1731_MONOMER or MetaCyc_GI4Z_2523_MONOMER.
- H2O + 1,6-anhydro-N-acetyl-beta-muramate + ATP ⇌ H(+) + N-acetyl-beta-muramate 6-phosphate + ADP in the intracellular. ATP:1,6-anhydro-N-acetylmuramate 6-phosphotransferase (EC 2.7.1.170), encoded by MetaCyc_GI4Z_2612_MONOMER.
- cyclobutadipyrimidine ⇌ DNA-Adjacent-Pyrimidines in the intracellular. MNXR61929_i (EC 4.1.99.3), encoded by MetaCyc_GI4Z_4483_MONOMER.
- DNA combined with exogenous DNA to form a recombinational junction ⇌ resolution of recombinational junction formation of two intact strands in the intracellular. MNXR19655_i (EC 3.1.22.4), encoded by MetaCyc_GI4Z_2605_MONOMER.
- a tRNA pseudouridine38-40 ⇌ a tRNA uridine38-40 in the intracellular. MNXR48354_i (EC 5.4.99.12), encoded by MetaCyc_GI4Z_1771_MONOMER or MetaCyc_GI4Z_4446_MONOMER.
- 2'-deoxynucleoside 5'-phosphate (0) + ADP ⇌ ATP + deoxyribonucleoside in the intracellular. MNXR36219_i (EC 2.7.1.145), encoded by MetaCyc_GI4Z_2544_MONOMER.
- (S)-methylmalonyl-CoA ⇌ (R)-methylmalonyl-CoA in the intracellular. MNXR62032_i (EC 5.1.99.1), no gene assigned.
- a protein with oxidized disulfide bonds ⇌ a protein with reduced sulfide groups in the intracellular. MNXR20312_i, encoded by MetaCyc_GI4Z_5842_MONOMER or MetaCyc_GI4Z_6502_MONOMER or MetaCyc_GI4Z_189_MONOMER or MetaCyc_GI4Z_2468_MONOMER.
- H(+) + serine zwitterion + phosphate ⇌ H(+) + O-phosphonatooxyserine(2-) + H2O in the intracellular. MNXR56429_i (EC 3.1.3.3), encoded by MetaCyc_GI4Z_1001_MONOMER.
- a cis-Δ3-decenoyl-[acp] ⇌ a trans-Δ2-decenoyl-[acp] in the intracellular. MNXR20037_i (EC 5.3.3.14), no gene assigned.
- 2 H2O + 2 a phenoxyl radical of a phenolic donor ⇌ a phenolic donor + hydrogen peroxide in the intracellular. MNXR20621_i (EC 1.11.1.7), encoded by MetaCyc_GI4Z_6701_MONOMER or MetaCyc_GI4Z_2489_MONOMER.
- H(+) + 2-oxo-2H-pyran-4,6-dicarboxylate + Cl(-) ⇌ 6-chloro-2-hydroxy-4-carboxymuconate-6-semialdehyde in the intracellular. MNXR20884_i, no gene assigned.
- CMP + H2O ⇌ cytidine + phosphate in the intracellular. RXN-14026, no gene assigned.
- H(+) + 3-isopropenyl-6-oxoheptanoate ⇌ 7-hydroxy-4-isopropenyl-7-methyloxepan-2-one in the intracellular. MNXR24096_i (EC 1.14.13.105), no gene assigned.
- (S)-4,5-dihydroxypentane-2,3-dione ⇌ (2S,4S)-2-methyl-2,4-dihydroxydihydrofuran-3-one in the intracellular. MNXR20792_i, no gene assigned.
- H2O + (2S,4S)-2-methyl-2,4-dihydroxydihydrofuran-3-one ⇌ (2S,4S)-2-methyl-2,3,3,4-tetrahydroxytetrahydrofuran in the intracellular. MNXR20794_i, no gene assigned.
- (S)-4,5-dihydroxypentane-2,3-dione ⇌ (2R,4S)-2-methyl-2,4-dihydroxydihydrofuran-3-one in the intracellular. MNXR62124_i, no gene assigned.
- H2O + (2R,4S)-2-methyl-2,4-dihydroxydihydrofuran-3-one ⇌ (2R,4S)-2-methyltetrahydrofuran-2,3,3,4-tetrol in the intracellular. MNXR62125_i, no gene assigned.
- 2-Hydroxy-2,4-pentadienoate ⇌ (3Z)-2-oxopent-3-enoate in the intracellular. MNXR63002_i, no gene assigned.
- H(+) + GMP(3-) + adenosylcobalamin 5'-phosphate ⇌ adenosylcobinamide-GDP + alpha-ribazole 5'-phosphate(2-) in the intracellular. MNXR11325_i (EC 2.7.8.26), encoded by MetaCyc_GI4Z_2259_MONOMER.
- trehalose-trans-methoxy-mono-mycolate + phosphate ⇌ 6-O-trans-methoxy-mycolyl-trehalose-6-phosphate + H2O in the intracellular. MNXR24434_i (EC 3.1.3.12), encoded by MetaCyc_GI4Z_877_MONOMER.
- H2O + adenosylcobalamin 5'-phosphate ⇌ adenosylcobalamin + phosphate in the intracellular. MNXR9339_i (EC 3.1.3.73), encoded by MetaCyc_GI4Z_2258_MONOMER.
- H(+) + N-acetyl-D-glucosamine 6-phosphate + ADP ⇌ N-acetyl-beta-D-glucosamine + ATP in the intracellular. MNXR20567_i (EC 2.7.1.59), no gene assigned.
- trehalose-cis-methoxy-mono-mycolate + phosphate ⇌ 6-O-cis-methoxy-mycolyl-trehalose-6-phosphate + H2O in the intracellular. MNXR24433_i (EC 3.1.3.12), encoded by MetaCyc_GI4Z_877_MONOMER.
- H(+) + an oxidized factor F420 + 5,10-methylenetetrahydromethanopterin(3-) ⇌ a reduced cofactor F420 + 5,10-(methanylylidene)tetrahydromethanopterin(2-) in the intracellular. MNXR19297_i (EC 1.5.99.9), encoded by MetaCyc_GI4Z_6560_MONOMER.
- trehalose-trans-keto-mono-mycolate + phosphate ⇌ 6-O-trans-keto-mycolyl-trehalose-6-phosphate + H2O in the intracellular. MNXR24436_i (EC 3.1.3.12), encoded by MetaCyc_GI4Z_877_MONOMER.
- 2,3-diketogulonate ⇌ 2-carboxy-L-xylonolactone in the intracellular. MNXR22398_i, no gene assigned.
- H2O + 2-carboxy-L-xylonolactone ⇌ H(+) + 2-carboxy-L-threo-pentonate in the intracellular. MNXR22399_i, no gene assigned.
- cyclic- 3,4-O-oxalyl-L-threonate ⇌ cyclic-2,3-O-oxalyl-L-threonate in the intracellular. MNXR22400_i, no gene assigned.
- alpha,alpha'-trehalose 6-mycolate + phosphate ⇌ 6-O-mycolyl-trehalose-6-phosphate + H2O in the intracellular. MNXR24432_i (EC 3.1.3.12), encoded by MetaCyc_GI4Z_877_MONOMER.
- trehalose-cis-keto-mono-mycolate + phosphate ⇌ 6-O-cis-keto-mycolyl-trehalose-6-phosphate + H2O in the intracellular. MNXR24435_i (EC 3.1.3.12), encoded by MetaCyc_GI4Z_877_MONOMER.
- H2O + an N-acetyl-D-galactosalaminyl-[glycoprotein] ⇌ Polysaccharide + N-acetyl-beta-D-galactosamine in the intracellular. MNXR62415_i (EC 3.2.1.52), encoded by MetaCyc_GI4Z_862_MONOMER.
- 2 H(+) + Polysaccharide + ferulate ⇌ feruloyl-polysaccharide + H2O in the intracellular. 4-hydroxy-3-methoxycinnamoyl-sugar hydrolase (EC 3.1.1.73), encoded by MetaCyc_GI4Z_131_MONOMER.
- beta-lactam + H2O ⇌ a substituted β-amino acid in the intracellular. beta-Lactamhydrolase (EC 3.5.2.6), encoded by MetaCyc_GI4Z_1187_MONOMER or MetaCyc_GI4Z_1190_MONOMER or MetaCyc_GI4Z_2279_MONOMER.
- ATP + cob(I)yrinate a,c-diamide ⇌ adenosylcob(III)yrinate a,c-diamide + triphosphate(4-) in the intracellular. MNXR62102_i (EC 2.5.1.17), encoded by MetaCyc_GI4Z_2563_MONOMER or MetaCyc_GI4Z_3225_MONOMER.
- a peptidoglycan polymer ⇌ a peptidoglycan polymer with GlcNAc end + a peptidoglycan polymer with 1,6-anhydromuropeptide end in the intracellular. MNXR24217_i (EC 3.2.1.-), encoded by MetaCyc_GI4Z_769_MONOMER.
- ATP + double-stranded DNA ⇌ a negatively supercoiled DNA + ADP + phosphate in the intracellular. MNXR61838_i (EC 5.99.1.3), encoded by MetaCyc_GI4Z_3_MONOMER or MetaCyc_GI4Z_752_MONOMER or MetaCyc_GI4Z_2174_MONOMER.
- a negatively supercoiled DNA ⇌ a relaxed DNA in the intracellular. MNXR20040_i (EC 5.99.1.2), encoded by MetaCyc_GI4Z_2173_MONOMER or MetaCyc_GI4Z_5375_MONOMER or MetaCyc_GI4Z_33_MONOMER.
- a DNA containing a apyrimidinic site ⇌ a damaged DNA pyrimidine in the intracellular. MNXR24138_i (EC 4.2.99.18), encoded by MetaCyc_GI4Z_59_MONOMER or MetaCyc_GI4Z_2147_MONOMER.
- a 3'-terminal unsaturated sugar + a 5'-phosphopolynucleotide ⇌ a DNA containing abasic site in the intracellular. MNXR20028_i (EC 4.2.99.18), encoded by MetaCyc_GI4Z_59_MONOMER or MetaCyc_GI4Z_2147_MONOMER.
- glycine + L-tyrosine zwitterion + L-aspartate(1-) + L-lysinium(1+) + L-threonine zwitterion + L-isoleucine zwitterion + L-leucine zwitterion + L-valine zwitterion + L-argininium(1+) + L-asparagine zwitterion + glutamate(1-) + L-glutamine zwitterion + L-proline + L-histidine zwitterion + L-alanine zwitterion + L-serine + L-cysteine zwitterion + L-methionine zwitterion + L-phenylalanine + L-tryptophan zwitterion + AMP + GMP(3-) + CMP + UMP(2-) + dAMP + dGMP(2-) + dCMP(2-) + dTMP + glycogen + ATP → ADP + phosphate + biomass in the biomass. BIOMASS_REACTION, no gene assigned.
- polypeptide ⇌ 2 polypeptide in the intracellular. MNXR19827_i (EC 3.4.11.-, 3.4.11.2, 3.4.21.-), encoded by MetaCyc_GI4Z_699_MONOMER.
- H(+) + isobutyryl-CoA + FAD ⇌ H(+) + FADH2 + methylacrylyl-CoA in the intracellular. MNXR62024_i (EC 1.3.8.-), encoded by MetaCyc_GI4Z_5204_MONOMER.
- (R)-3-hydroxybutanoate + a poly-β-hydroxybutyrate ⇌ H2O + a poly-β-hydroxybutyrate in the intracellular. MNXR61633_i (EC 3.1.1.75), encoded by MetaCyc_GI4Z_5590_MONOMER.
- hydrogen peroxide + 2 Betanidin ⇌ betanidin quinone + 2 H2O + Betanidin in the intracellular. MNXR63593_i (EC 1.11.1.7), encoded by MetaCyc_GI4Z_6701_MONOMER or MetaCyc_GI4Z_2489_MONOMER.
- ATP + long chain polyphosphate ⇌ long chain polyphosphate + ADP in the intracellular. MNXR20651_i (EC 2.7.4.1), encoded by MetaCyc_GI4Z_910_MONOMER.